v4.1.2 (Halion1/dFBA-Y.lipo): Reactions with no subsystem (part 4 of 4)
Organism: Yarrowia lipolytica
692 reactions and 183 genes.

- NAD + (R)-3-hydroxyoctanoyl-CoA → H+ + 3-oxooctanoyl-CoA + NADH in the peroxisome. 3-hydroxyacyl-CoA dehydrogenase (3-oxooctanoyl-CoA) (EC 1.1.1.n12, 4.2.1.119), encoded by YALI0E15378g. PMID 12697341. Reaction included due to bidirectional BLAST with S. cerevisiae gene, added by getModelFromHomology
- H2O + trans-icos-2-enoyl-CoA → (R)-3-hydroxyicosanoyl-CoA in the peroxisome. 2-enoyl-CoA hydratase (3-hydroxyicosanoyl-CoA) (EC 1.1.1.n12, 4.2.1.119), encoded by YALI0E15378g. PMID 12697341. Reaction included due to bidirectional BLAST with S. cerevisiae gene, added by getModelFromHomology
- NAD + (R)-3-hydroxyicosanoyl-CoA → H+ + 3-oxoicosanoyl-CoA + NADH in the peroxisome. 3-hydroxyacyl-CoA dehydrogenase (3-oxoicosanoyl-CoA) (EC 1.1.1.n12, 4.2.1.119), encoded by YALI0E15378g. PMID 12697341. Reaction included due to bidirectional BLAST with S. cerevisiae gene, added by getModelFromHomology
- H2O + trans-docos-2-enoyl-CoA → (R)-3-hydroxydocosanoyl-CoA in the peroxisome. 2-enoyl-CoA hydratase (3-hydroxydocosanoyl-CoA) (EC 1.1.1.n12, 4.2.1.119), encoded by YALI0E15378g. PMID 12697341. Reaction included due to bidirectional BLAST with S. cerevisiae gene, added by getModelFromHomology
- NAD + (R)-3-hydroxydocosanoyl-CoA → H+ + 3-oxodocosanoyl-CoA + NADH in the peroxisome. 3-hydroxyacyl-CoA dehydrogenase (3-oxodocosanoyl-CoA) (EC 1.1.1.n12, 4.2.1.119), encoded by YALI0E15378g. PMID 12697341. Reaction included due to bidirectional BLAST with S. cerevisiae gene, added by getModelFromHomology
- H2O + trans-tetracos-2-enoyl-CoA → (R)-3-hydroxytetracosanoyl-CoA in the peroxisome. 2-enoyl-CoA hydratase (3-hydroxytetracosanoyl-CoA) (EC 1.1.1.n12, 4.2.1.119), encoded by YALI0E15378g. PMID 12697341. Reaction included due to bidirectional BLAST with S. cerevisiae gene, added by getModelFromHomology
- NAD + (R)-3-hydroxytetracosanoyl-CoA → H+ + 3-oxotetracosanoyl-CoA + NADH in the peroxisome. 3-hydroxyacyl-CoA dehydrogenase (3-oxotetracosanoyl-CoA) (EC 1.1.1.n12, 4.2.1.119), encoded by YALI0E15378g. PMID 12697341. Reaction included due to bidirectional BLAST with S. cerevisiae gene, added by getModelFromHomology
- H2O + trans-2,cis-9-hexadecadienoyl-CoA → (R)-3-hydroxy-cis-hexadec-9-enoyl-CoA in the peroxisome. 2-enoyl-CoA hydratase (3-hydroxy-cis-hexadec-9-enoyl-CoA) (EC 1.1.1.n12, 4.2.1.119), encoded by YALI0E15378g. PMID 12697341. Reaction included due to bidirectional BLAST with S. cerevisiae gene, added by getModelFromHomology
- NAD + (R)-3-hydroxy-cis-hexadec-9-enoyl-CoA → H+ + 3-oxo-cis-hexadec-9-enoyl-CoA + NADH in the peroxisome. 3-hydroxyacyl-CoA dehydrogenase (3-oxo-cis-hexadec-9-enoyl-CoA) (EC 1.1.1.n12, 4.2.1.119), encoded by YALI0E15378g. PMID 12697341. Reaction included due to bidirectional BLAST with S. cerevisiae gene, added by getModelFromHomology
- H2O + trans-2,cis-7-tetradecadienoyl-CoA → (R)-3-hydroxy-cis-tetradec-7-enoyl-CoA in the peroxisome. 2-enoyl-CoA hydratase (3-hydroxy-cis-tetradec-7-enoyl-CoA) (EC 1.1.1.n12, 4.2.1.119), encoded by YALI0E15378g. PMID 12697341. Reaction included due to bidirectional BLAST with S. cerevisiae gene, added by getModelFromHomology
- NAD + (R)-3-hydroxy-cis-tetradec-7-enoyl-CoA → H+ + 3-oxo-cis-tetradec-7-enoyl-CoA + NADH in the peroxisome. 3-hydroxyacyl-CoA dehydrogenase (3-oxo-cis-tetradec-7-enoyl-CoA) (EC 1.1.1.n12, 4.2.1.119), encoded by YALI0E15378g. PMID 12697341. Reaction included due to bidirectional BLAST with S. cerevisiae gene, added by getModelFromHomology
- H2O + trans-2,cis-5-dodecadienoyl-CoA → (R)-3-hydroxy-cis-dodec-5-enoyl-CoA in the peroxisome. 2-enoyl-CoA hydratase (3-hydroxy-cis-dodec-5-enoyl-CoA) (EC 1.1.1.n12, 4.2.1.119), encoded by YALI0E15378g. PMID 12697341. Reaction included due to bidirectional BLAST with S. cerevisiae gene, added by getModelFromHomology
- NAD + (R)-3-hydroxy-cis-dodec-5-enoyl-CoA → H+ + 3-oxo-cis-dodec-5-enoyl-CoA + NADH in the peroxisome. 3-hydroxyacyl-CoA dehydrogenase (3-oxo-cis-dodec-5-enoyl-CoA) (EC 1.1.1.n12, 4.2.1.119), encoded by YALI0E15378g. PMID 12697341. Reaction included due to bidirectional BLAST with S. cerevisiae gene, added by getModelFromHomology
- H2O + trans-2,cis-9-octadecadienoyl-CoA → (R)-3-hydroxy-cis-octadec-9-enoyl-CoA in the peroxisome. 2-enoyl-CoA hydratase (3-hydroxy-cis-octadec-9-enoyl-CoA) (EC 1.1.1.n12, 4.2.1.119), encoded by YALI0E15378g. PMID 12697341. Reaction included due to bidirectional BLAST with S. cerevisiae gene, added by getModelFromHomology
- NAD + (R)-3-hydroxy-cis-octadec-9-enoyl-CoA → H+ + 3-oxo-cis-octadec-9-enoyl-CoA + NADH in the peroxisome. 3-hydroxyacyl-CoA dehydrogenase (3-oxo-cis-octadec-9-enoyl-CoA) (EC 1.1.1.n12, 4.2.1.119), encoded by YALI0E15378g. PMID 12697341. Reaction included due to bidirectional BLAST with S. cerevisiae gene, added by getModelFromHomology
- H2O + trans-2,cis-7-hexadecadienoyl-CoA → (R)-3-hydroxy-cis-hexadec-7-enoyl-CoA in the peroxisome. 2-enoyl-CoA hydratase (3-hydroxy-cis-hexadec-7-enoyl-CoA) (EC 1.1.1.n12, 4.2.1.119), encoded by YALI0E15378g. PMID 12697341. Reaction included due to bidirectional BLAST with S. cerevisiae gene, added by getModelFromHomology
- NAD + (R)-3-hydroxy-cis-hexadec-7-enoyl-CoA → H+ + 3-oxo-cis-hexadec-7-enoyl-CoA + NADH in the peroxisome. 3-hydroxyacyl-CoA dehydrogenase (3-oxo-cis-hexadec-7-enoyl-CoA) (EC 1.1.1.n12, 4.2.1.119), encoded by YALI0E15378g. PMID 12697341. Reaction included due to bidirectional BLAST with S. cerevisiae gene, added by getModelFromHomology
- H2O + trans-2,cis-5-tetradecadienoyl-CoA → (R)-3-hydroxy-cis-tetradec-5-enoyl-CoA in the peroxisome. 2-enoyl-CoA hydratase (3-hydroxy-cis-tetradec-5-enoyl-CoA) (EC 1.1.1.n12, 4.2.1.119), encoded by YALI0E15378g. PMID 12697341. Reaction included due to bidirectional BLAST with S. cerevisiae gene, added by getModelFromHomology
- NAD + (R)-3-hydroxy-cis-tetradec-5-enoyl-CoA → H+ + 3-oxo-cis-tetradec-5-enoyl-CoA + NADH in the peroxisome. 3-hydroxyacyl-CoA dehydrogenase (3-oxo-cis-tetradec-5-enoyl-CoA) (EC 1.1.1.n12, 4.2.1.119), encoded by YALI0E15378g. PMID 12697341. Reaction included due to bidirectional BLAST with S. cerevisiae gene, added by getModelFromHomology
- malonyl-CoA [cytoplasm] ⇌ malonyl-CoA [endoplasmic reticulum membrane]. malonyl-CoA transport, cytoplasm-ER membrane, no gene assigned. Modeling reaction required for intercellular transport, gene unknown
- lauroyl-CoA [cytoplasm] ⇌ lauroyl-CoA [endoplasmic reticulum membrane]. lauroyl-CoA transport, cytoplasm-ER membrane, no gene assigned. Modeling reaction required for intercellular transport, gene unknown
- myristoyl-CoA [cytoplasm] ⇌ myristoyl-CoA [endoplasmic reticulum membrane]. myristoyl-CoA transport, cytoplasm-ER membrane, no gene assigned. Modeling reaction required for intercellular transport, gene unknown
- palmitoyl-CoA [cytoplasm] ⇌ palmitoyl-CoA [endoplasmic reticulum membrane]. palmitoyl-CoA transport, cytoplasm-ER membrane, no gene assigned. Modeling reaction required for intercellular transport, gene unknown
- palmitoleoyl-CoA [cytoplasm] ⇌ palmitoleoyl-CoA [endoplasmic reticulum membrane]. palmitoleoyl-CoA transport, cytoplasm-ER membrane, no gene assigned. Modeling reaction required for intercellular transport, gene unknown
- stearoyl-CoA [cytoplasm] ⇌ stearoyl-CoA [endoplasmic reticulum membrane]. stearoyl-CoA transport, cytoplasm-ER membrane, no gene assigned. Modeling reaction required for intercellular transport, gene unknown
- oleoyl-CoA [cytoplasm] ⇌ oleoyl-CoA [endoplasmic reticulum membrane]. oleoyl-CoA transport, cytoplasm-ER membrane, no gene assigned. Modeling reaction required for intercellular transport, gene unknown
- H+ [cytoplasm] ⇌ H+ [endoplasmic reticulum membrane]. H+ transport, cytoplasm-ER membrane, no gene assigned. Modeling reaction required for intercellular transport, gene unknown
- H2O [cytoplasm] ⇌ H2O [endoplasmic reticulum membrane]. H2O transport, cytoplasm-ER membrane, no gene assigned. Modeling reaction required for intercellular transport, gene unknown
- CO2 [cytoplasm] ⇌ CO2 [endoplasmic reticulum membrane]. CO2 transport, cytoplasm-ER membrane, no gene assigned. Modeling reaction required for intercellular transport, gene unknown
- CoA [cytoplasm] ⇌ CoA [endoplasmic reticulum membrane]. coenzyme A transport, cytoplasm-ER membrane, no gene assigned. Modeling reaction required for intercellular transport, gene unknown
- NADPH [cytoplasm] ⇌ NADPH [endoplasmic reticulum membrane]. NADPH transport, cytoplasm-ER membrane, no gene assigned. Modeling reaction required for intercellular transport, gene unknown
- oxygen [cytoplasm] ⇌ oxygen [endoplasmic reticulum membrane]. O2 transport, cytoplasm-ER membrane, no gene assigned. Modeling reaction required for intercellular transport, gene unknown
- NADH [cytoplasm] ⇌ NADH [endoplasmic reticulum membrane]. NADH transport, cytoplasm-ER membrane, no gene assigned. Modeling reaction required for intercellular transport, gene unknown
- NAD [cytoplasm] ⇌ NAD [endoplasmic reticulum membrane]. NAD transport, cytoplasm-ER membrane, no gene assigned. Modeling reaction required for intercellular transport, gene unknown
- glycerol 3-phosphate [cytoplasm] ⇌ glycerol 3-phosphate [endoplasmic reticulum membrane]. glycerol 3-phosphate transport, cytoplasm-ER membrane, no gene assigned. Modeling reaction required for intercellular transport, gene unknown
- diphosphate [cytoplasm] ⇌ diphosphate [endoplasmic reticulum membrane]. diphosphate transport, cytoplasm-ER membrane, no gene assigned. Modeling reaction required for intercellular transport, gene unknown
- phosphate [cytoplasm] ⇌ phosphate [endoplasmic reticulum membrane]. phosphate transport, cytoplasm-ER membrane, no gene assigned. Modeling reaction required for intercellular transport, gene unknown
- CTP [cytoplasm] ⇌ CTP [endoplasmic reticulum membrane]. CTP transport, cytoplasm-ER membrane, no gene assigned. Modeling reaction required for intercellular transport, gene unknown
- CMP [cytoplasm] ⇌ CMP [endoplasmic reticulum membrane]. CMP transport, cytoplasm-ER membrane, no gene assigned. Modeling reaction required for intercellular transport, gene unknown
- CDP-ethanolamine [cytoplasm] ⇌ CDP-ethanolamine [endoplasmic reticulum membrane]. CDP-ethanolamine transport, cytoplasm-ER membrane, no gene assigned. Modeling reaction required for intercellular transport, gene unknown
- CDP-choline [cytoplasm] ⇌ CDP-choline [endoplasmic reticulum membrane]. CDP-choline transport, cytoplasm-ER membrane, no gene assigned. Modeling reaction required for intercellular transport, gene unknown
- ATP [cytoplasm] ⇌ ATP [endoplasmic reticulum membrane]. ATP transport, cytoplasm-ER membrane, no gene assigned. Modeling reaction required for intercellular transport, gene unknown
- AMP [cytoplasm] ⇌ AMP [endoplasmic reticulum membrane]. AMP transport, cytoplasm-ER membrane, no gene assigned. Modeling reaction required for intercellular transport, gene unknown
- lauroyl-CoA [cytoplasm] ⇌ lauroyl-CoA [lipid particle]. lauroyl-CoA transport, cytoplasm-lipid particle, no gene assigned. Modeling reaction required for intercellular transport, gene unknown
- myristoyl-CoA [cytoplasm] ⇌ myristoyl-CoA [lipid particle]. myristoyl-CoA transport, cytoplasm-lipid particle, no gene assigned. Modeling reaction required for intercellular transport, gene unknown
- palmitoyl-CoA [cytoplasm] ⇌ palmitoyl-CoA [lipid particle]. palmitoyl-CoA transport, cytoplasm-lipid particle, no gene assigned. Modeling reaction required for intercellular transport, gene unknown
- palmitoleoyl-CoA [cytoplasm] ⇌ palmitoleoyl-CoA [lipid particle]. palmitoleoyl-CoA transport, cytoplasm-lipid particle, no gene assigned. Modeling reaction required for intercellular transport, gene unknown
- stearoyl-CoA [cytoplasm] ⇌ stearoyl-CoA [lipid particle]. stearoyl-CoA transport, cytoplasm-lipid particle, no gene assigned. Modeling reaction required for intercellular transport, gene unknown
- oleoyl-CoA [cytoplasm] ⇌ oleoyl-CoA [lipid particle]. oleoyl-CoA transport, cytoplasm-lipid particle, no gene assigned. Modeling reaction required for intercellular transport, gene unknown
- glycerol 3-phosphate [cytoplasm] ⇌ glycerol 3-phosphate [lipid particle]. glycerol 3-phosphate transport, cytoplasm-lipid particle, no gene assigned. Modeling reaction required for intercellular transport, gene unknown
- NADPH [cytoplasm] ⇌ NADPH [lipid particle]. NADPH transport, cytoplasm-lipid particle, no gene assigned. Modeling reaction required for intercellular transport, gene unknown
- ATP [cytoplasm] ⇌ ATP [lipid particle]. ATP transport, cytoplasm-lipid particle, no gene assigned. Modeling reaction required for intercellular transport, gene unknown
- AMP [cytoplasm] ⇌ AMP [lipid particle]. AMP transport, cytoplasm-lipid particle, no gene assigned. Modeling reaction required for intercellular transport, gene unknown
- diphosphate [cytoplasm] ⇌ diphosphate [lipid particle]. diphosphate transport, cytoplasm-lipid particle, no gene assigned. Modeling reaction required for intercellular transport, gene unknown
- H2O [cytoplasm] ⇌ H2O [lipid particle]. H2O transport, cytoplasm-lipid particle, no gene assigned. Modeling reaction required for intercellular transport, gene unknown
- glycerol [lipid particle] ⇌ glycerol [cytoplasm]. glycerol transport, lipid particle-cytoplasm, no gene assigned. Modeling reaction required for intercellular transport, gene unknown
- glycerol [cytoplasm] → glycerol [extracellular]. glycerol transport via channel, encoded by YALI0E05665g or YALI0F00462g. Reaction included due to orthology with S. cerevisiae gene, added by getModelFromHomology
- glycerol [extracellular] + H+ [extracellular] → glycerol [cytoplasm] + H+ [cytoplasm]. glycerol transport, encoded by YALI0E30283g. PMID 15703210, 21623372. Reaction included due to orthology and bidirectional BLAST with S. cerevisiae gene, added by getModelFromHomology
- glycerol [mitochondrial membrane] ⇌ glycerol [cytoplasm]. glycerol transport, mm - cy, no gene assigned. Added via addRxnsGenesMets()
- ATP [cytoplasm] ⇌ ATP [cell envelope]. ATP transport, cytoplasm-cell envelope, no gene assigned. Modeling reaction required for intercellular transport, gene unknown
- ADP [cytoplasm] ⇌ ADP [cell envelope]. ADP transport, cytoplasm-cell envelope, no gene assigned. Modeling reaction required for intercellular transport, gene unknown
- H+ [cytoplasm] ⇌ H+ [cell envelope]. H+ transport, cytoplasm-cell envelope, no gene assigned. Modeling reaction required for intercellular transport, gene unknown
- H2O [cytoplasm] ⇌ H2O [cell envelope]. H2O transport, cytoplasm-cell envelope, no gene assigned. Modeling reaction required for intercellular transport, gene unknown
- phosphate [cytoplasm] ⇌ phosphate [cell envelope]. phosphate transport, cytoplasm-cell envelope, no gene assigned. Modeling reaction required for intercellular transport, gene unknown
- icosanoyl-CoA [cell envelope] ⇌ icosanoyl-CoA [cytoplasm]. icosanoyl-CoA transport, cell envelope-cytoplasm, no gene assigned. Modeling reaction required for intercellular transport, gene unknown
- icosanoyl-CoA [cytoplasm] ⇌ icosanoyl-CoA [endoplasmic reticulum membrane]. icosanoyl-CoA transport, cytoplasm-ER membrane, no gene assigned. Modeling reaction required for intercellular transport, gene unknown
- tetracosanoyl-CoA [cell envelope] ⇌ tetracosanoyl-CoA [cytoplasm]. tetracosanoyl-CoA transport, cell envelope-cytoplasm, no gene assigned. Modeling reaction required for intercellular transport, gene unknown
- tetracosanoyl-CoA [cytoplasm] ⇌ tetracosanoyl-CoA [endoplasmic reticulum]. tetracosanoyl-CoA transport, no gene assigned. Modeling reaction required for intercellular transport, gene unknown
- tetracosanoyl-CoA [cytoplasm] ⇌ tetracosanoyl-CoA [endoplasmic reticulum membrane]. tetracosanoyl-CoA transport, cytoplasm-ER membrane, no gene assigned. Modeling reaction required for intercellular transport, gene unknown
- CoA + ATP + lignoceric acid ⇌ tetracosanoyl-CoA + AMP + diphosphate in the endoplasmic reticulum membrane. fatty-acid--CoA ligase (lignoceric acid), ER membrane, encoded by YALI0E16016g. PMID 22345606. Reaction included due to orthology and bidirectional BLAST with S. cerevisiae gene, added by getModelFromHomology
- tetracosanoyl-CoA [lipid particle] ⇌ tetracosanoyl-CoA [cytoplasm]. tetracosanoyl-CoA transport, lipid particle-cytoplasm, no gene assigned. Modeling reaction required for intercellular transport, gene unknown
- hexacosanoyl-CoA [cell envelope] ⇌ hexacosanoyl-CoA [cytoplasm]. hexacosanoyl-CoA transport, cell envelope-cytoplasm, no gene assigned. Modeling reaction required for intercellular transport, gene unknown
- hexacosanoyl-CoA [cytoplasm] ⇌ hexacosanoyl-CoA [endoplasmic reticulum]. hexacosanoyl-CoA transport, no gene assigned. Modeling reaction required for intercellular transport, gene unknown
- hexacosanoyl-CoA [cytoplasm] ⇌ hexacosanoyl-CoA [endoplasmic reticulum membrane]. hexacosanoyl-CoA transport, cytoplasm-ER membrane, no gene assigned. Modeling reaction required for intercellular transport, gene unknown
- CoA + ATP + cerotic acid ⇌ hexacosanoyl-CoA + AMP + diphosphate in the endoplasmic reticulum membrane. fatty-acid--CoA ligase (cerotic acid), ER membrane, encoded by YALI0E16016g. PMID 22345606. Reaction included due to orthology and bidirectional BLAST with S. cerevisiae gene, added by getModelFromHomology
- hexacosanoyl-CoA [lipid particle] ⇌ hexacosanoyl-CoA [cytoplasm]. hexacosanoyl-CoA transport, lipid particle-cytoplasm, no gene assigned. Modeling reaction required for intercellular transport, gene unknown
- H2O [cytoplasm] ⇌ H2O [vacuolar membrane]. H2O transport, cytoplasm-vacuolar membrane, no gene assigned. Modeling reaction required for intercellular transport, gene unknown
- phosphate [cytoplasm] ⇌ phosphate [vacuolar membrane]. phosphate transport, cytoplasm-vacuolar membrane, no gene assigned. Modeling reaction required for intercellular transport, gene unknown
- H+ [cytoplasm] ⇌ H+ [vacuolar membrane]. H+ transport, cytoplasm-vacuolar membrane, no gene assigned. Modeling reaction required for intercellular transport, gene unknown
- ATP [cytoplasm] ⇌ ATP [vacuolar membrane]. ATP transport, cytoplasm-vacuolar membrane, no gene assigned. Modeling reaction required for intercellular transport, gene unknown
- ADP [cytoplasm] ⇌ ADP [vacuolar membrane]. ADP transport, cytoplasm-vacuolar membrane, no gene assigned. Modeling reaction required for intercellular transport, gene unknown
- CO2 [cytoplasm] ⇌ CO2 [vacuolar membrane]. carbon dioxide transport, cytoplasm-vacuolar membrane, no gene assigned. Modeling reaction required for intercellular transport, gene unknown
- H2O [cytoplasm] ⇌ H2O [Golgi membrane]. H2O transport, cytoplasm-Golgi membrane, no gene assigned. Modeling reaction required for intercellular transport, gene unknown
- phosphate [cytoplasm] ⇌ phosphate [Golgi membrane]. phosphate transport, cytoplasm-Golgi membrane, no gene assigned. Modeling reaction required for intercellular transport, gene unknown
- H+ [cytoplasm] ⇌ H+ [Golgi membrane]. H+ transport, cytoplasm-Golgi membrane, no gene assigned. Modeling reaction required for intercellular transport, gene unknown
- CO2 [cytoplasm] ⇌ CO2 [Golgi membrane]. carbon dioxide transport, cytoplasm-Golgi membrane, no gene assigned. Modeling reaction required for intercellular transport, gene unknown
- ATP [cytoplasm] ⇌ ATP [Golgi membrane]. ATP transport, cytoplasm-Golgi membrane, no gene assigned. Modeling reaction required for intercellular transport, gene unknown
- ADP [cytoplasm] ⇌ ADP [Golgi membrane]. ADP transport, cytoplasm-Golgi membrane, no gene assigned. Modeling reaction required for intercellular transport, gene unknown
- H2O [cytoplasm] ⇌ H2O [mitochondrial membrane]. H2O transport, cytoplasm-mitochondrial membrane, no gene assigned. Modeling reaction required for intercellular transport, gene unknown
- CO2 [cytoplasm] ⇌ CO2 [mitochondrial membrane]. carbon dioxide transport, cytoplasm-mitochondrial membrane, no gene assigned. Modeling reaction required for intercellular transport, gene unknown
- palmitoleoyl-CoA [cytoplasm] ⇌ palmitoleoyl-CoA [mitochondrial membrane]. palmitoleoyl-CoA transport, cytoplasm-mitochondrial membrane, no gene assigned. Modeling reaction required for intercellular transport, gene unknown
- oleoyl-CoA [cytoplasm] ⇌ oleoyl-CoA [mitochondrial membrane]. oleoyl-CoA transport, cytoplasm-mitochondrial membrane, no gene assigned. Modeling reaction required for intercellular transport, gene unknown
- CoA [mitochondrial membrane] ⇌ CoA [cytoplasm]. coenzyme A transport, mitochondrial membrane-cytoplasm, no gene assigned. Modeling reaction required for intercellular transport, gene unknown
- ergosteryl palmitoleate [endoplasmic reticulum membrane] ⇌ ergosteryl palmitoleate [lipid particle]. ergosteryl palmitoleate transport, ER membrane-lipid particle, no gene assigned. Modeling reaction required for intercellular transport, gene unknown
- ergosteryl oleate [endoplasmic reticulum membrane] ⇌ ergosteryl oleate [lipid particle]. ergosteryl oleate transport, ER membrane-lipid particle, no gene assigned. Modeling reaction required for intercellular transport, gene unknown
- episteryl palmitoleate [endoplasmic reticulum membrane] ⇌ episteryl palmitoleate [lipid particle]. episteryl palmitoleate transport, ER membrane-lipid particle, no gene assigned. Modeling reaction required for intercellular transport, gene unknown
- H2O + episteryl palmitoleate → H+ + palmitoleate + episterol in the lipid particle. episteryl ester hydrolase (16:1), lipid particle (EC 3.1.1.13), encoded by YALI0E00528g or YALI0E32035g. PMID 16835446. Reaction included due to orthology and bidirectional BLAST with S. cerevisiae gene, added by getModelFromHomology
- episteryl oleate [endoplasmic reticulum membrane] ⇌ episteryl oleate [lipid particle]. episteryl oleate transport, ER membrane-lipid particle, no gene assigned. Modeling reaction required for intercellular transport, gene unknown
- H2O + episteryl oleate → H+ + oleate + episterol in the lipid particle. episteryl ester hydrolase (18:1), lipid particle (EC 3.1.1.13), encoded by YALI0E00528g or YALI0E32035g. PMID 16835446. Reaction included due to orthology and bidirectional BLAST with S. cerevisiae gene, added by getModelFromHomology
- fecosteryl palmitoleate [endoplasmic reticulum membrane] ⇌ fecosteryl palmitoleate [lipid particle]. fecosteryl palmitoleate transport, ER membrane-lipid particle, no gene assigned. Modeling reaction required for intercellular transport, gene unknown
- H2O + fecosteryl palmitoleate → fecosterol + H+ + palmitoleate in the lipid particle. fecosteryl ester hydrolase (16:1), lipid particle (EC 3.1.1.13), encoded by YALI0E00528g or YALI0E32035g. PMID 16835446. Reaction included due to orthology and bidirectional BLAST with S. cerevisiae gene, added by getModelFromHomology
- fecosteryl oleate [endoplasmic reticulum membrane] ⇌ fecosteryl oleate [lipid particle]. fecosteryl oleate transport, ER membrane-lipid particle, no gene assigned. Modeling reaction required for intercellular transport, gene unknown
- H2O + fecosteryl oleate → fecosterol + H+ + oleate in the lipid particle. fecosteryl ester hydrolase (18:1), lipid particle (EC 3.1.1.13), encoded by YALI0E00528g or YALI0E32035g. PMID 16835446. Reaction included due to orthology and bidirectional BLAST with S. cerevisiae gene, added by getModelFromHomology
- lanosteryl palmitoleate [endoplasmic reticulum membrane] ⇌ lanosteryl palmitoleate [lipid particle]. lanosteryl palmitoleate transport, ER membrane-lipid particle, no gene assigned. Modeling reaction required for intercellular transport, gene unknown
- H2O + lanosteryl palmitoleate → H+ + palmitoleate + lanosterol in the lipid particle. lanosteryl ester hydrolase (16:1), lipid particle (EC 3.1.1.13), encoded by YALI0E00528g or YALI0E32035g. PMID 16835446. Reaction included due to orthology and bidirectional BLAST with S. cerevisiae gene, added by getModelFromHomology
- lanosteryl oleate [endoplasmic reticulum membrane] ⇌ lanosteryl oleate [lipid particle]. lanosteryl oleate transport, ER membrane-lipid particle, no gene assigned. Modeling reaction required for intercellular transport, gene unknown
- H2O + lanosteryl oleate → H+ + oleate + lanosterol in the lipid particle. lanosteryl ester hydrolase (18:1), lipid particle (EC 3.1.1.13), encoded by YALI0E00528g or YALI0E32035g. PMID 16835446. Reaction included due to orthology and bidirectional BLAST with S. cerevisiae gene, added by getModelFromHomology
- zymosteryl palmitoleate [endoplasmic reticulum membrane] ⇌ zymosteryl palmitoleate [lipid particle]. zymosteryl palmitoleate transport, ER membrane-lipid particle, no gene assigned. Modeling reaction required for intercellular transport, gene unknown
- H2O + zymosteryl palmitoleate → H+ + zymosterol + palmitoleate in the lipid particle. zymosteryl ester hydrolase (16:1), lipid particle (EC 3.1.1.13), encoded by YALI0E00528g or YALI0E32035g. PMID 16835446. Reaction included due to orthology and bidirectional BLAST with S. cerevisiae gene, added by getModelFromHomology
- zymosterol [endoplasmic reticulum membrane] ⇌ zymosterol [lipid particle]. zymosterol transport, ER membrane-lipid particle, no gene assigned. Modeling reaction required for intercellular transport, gene unknown
- zymosteryl oleate [endoplasmic reticulum membrane] ⇌ zymosteryl oleate [lipid particle]. zymosteryl oleate transport, ER membrane-lipid particle, no gene assigned. Modeling reaction required for intercellular transport, gene unknown
- H2O + zymosteryl oleate → H+ + zymosterol + oleate in the lipid particle. zymosteryl ester hydrolase (18:1), lipid particle (EC 3.1.1.13), encoded by YALI0E00528g or YALI0E32035g. PMID 16835446. Reaction included due to orthology and bidirectional BLAST with S. cerevisiae gene, added by getModelFromHomology
- lignoceric acid [cell envelope] ⇌ lignoceric acid [endoplasmic reticulum membrane]. lignoceric acid transport, cell envelope-ER membrane, no gene assigned. Modeling reaction required for intercellular transport, gene unknown
- lignoceric acid [endoplasmic reticulum membrane] ⇌ lignoceric acid [lipid particle]. lignoceric acid transport, ER membrane-lipid particle, no gene assigned. Modeling reaction required for intercellular transport, gene unknown
- CoA + ATP + lignoceric acid ⇌ diphosphate + AMP + tetracosanoyl-CoA in the lipid particle. fatty-acid--CoA ligase (lignoceric acid), lipid particle, encoded by YALI0E16016g. PMID 22345606. Reaction included due to orthology and bidirectional BLAST with S. cerevisiae gene, added by getModelFromHomology
- lignoceric acid [endoplasmic reticulum membrane] ⇌ lignoceric acid [endoplasmic reticulum]. lignoceric acid transport, ER membrane-ER, no gene assigned. Modeling reaction required for intercellular transport, gene unknown
- cerotic acid [cell envelope] ⇌ cerotic acid [endoplasmic reticulum membrane]. cerotic acid transport, cell envelope-ER membrane, no gene assigned. Modeling reaction required for intercellular transport, gene unknown
- cerotic acid [endoplasmic reticulum membrane] ⇌ cerotic acid [lipid particle]. cerotic acid transport, ER membrane-lipid particle, no gene assigned. Modeling reaction required for intercellular transport, gene unknown
- CoA + ATP + cerotic acid ⇌ diphosphate + AMP + hexacosanoyl-CoA in the lipid particle. fatty-acid--CoA ligase (cerotic acid), lipid particle, encoded by YALI0E16016g. PMID 22345606. Reaction included due to orthology and bidirectional BLAST with S. cerevisiae gene, added by getModelFromHomology
- cerotic acid [endoplasmic reticulum membrane] ⇌ cerotic acid [endoplasmic reticulum]. cerotic acid transport, ER membrane-ER, no gene assigned. Modeling reaction required for intercellular transport, gene unknown
- zymosteryl palmitoleate [endoplasmic reticulum membrane] ⇌ zymosteryl palmitoleate [cell envelope]. zymosteryl palmitoleate transport, ER membrane-cell envelope, no gene assigned. Modeling reaction required for intercellular transport, gene unknown
- H2O + zymosteryl palmitoleate → H+ + zymosterol + palmitoleate in the cell envelope. zymosteryl ester hydrolase (16:1), cell envelope (EC 3.1.1.13), encoded by YALI0E00528g or YALI0E32035g. PMID 15632184. Reaction included due to orthology and bidirectional BLAST with S. cerevisiae gene, added by getModelFromHomology
- zymosterol [cell envelope] ⇌ zymosterol [cytoplasm]. zymosterol transport, no gene assigned. Modeling reaction required for intercellular transport, gene unknown
- zymosterol [cytoplasm] ⇌ zymosterol [endoplasmic reticulum membrane]. zymosterol transport, cytoplasm-ER membrane, no gene assigned. Modeling reaction required for intercellular transport, gene unknown
- zymosteryl oleate [endoplasmic reticulum membrane] ⇌ zymosteryl oleate [cell envelope]. zymosteryl oleate transport, ER membrane-cell envelope, no gene assigned. Modeling reaction required for intercellular transport, gene unknown
- H2O + zymosteryl oleate → H+ + zymosterol + oleate in the cell envelope. zymosteryl ester hydrolase (18:1), cell envelope (EC 3.1.1.13), encoded by YALI0E00528g or YALI0E32035g. PMID 15632184. Reaction included due to orthology and bidirectional BLAST with S. cerevisiae gene, added by getModelFromHomology
- phosphate [endoplasmic reticulum] → phosphate [endoplasmic reticulum membrane]. phosphate transport, ER-ER membrane, no gene assigned. Modeling reaction required for intercellular transport, gene unknown
- H+ [mitochondrion] ⇌ H+ [mitochondrial membrane]. H+ transport, mitochondrion-mitochondrial membrane, no gene assigned. Modeling reaction required for intercellular transport, gene unknown
- CMP [mitochondrion] ⇌ CMP [mitochondrial membrane]. CMP transport, mitochondrion-mitochondrial membrane, no gene assigned. Modeling reaction required for intercellular transport, gene unknown
- phosphate [mitochondrion] ⇌ phosphate [mitochondrial membrane]. phosphate transport, mitochondrion-mitochondrial membrane, no gene assigned. Modeling reaction required for intercellular transport, gene unknown
- diphosphate [mitochondrion] ⇌ diphosphate [mitochondrial membrane]. diphosphate transport, mitochondrion-mitochondrial membrane, no gene assigned. Modeling reaction required for intercellular transport, gene unknown
- phosphatidyl-L-serine [endoplasmic reticulum membrane] ⇌ phosphatidyl-L-serine [cytoplasm]. phosphatidyl-L-serine transport, ER membrane-cytoplasm, no gene assigned. Modeling reaction required for intercellular transport, gene unknown
- phosphatidylcholine [endoplasmic reticulum membrane] ⇌ phosphatidylcholine [cytoplasm]. phosphatidylcholine transport, ER membrane-cytoplasm, no gene assigned. Modeling reaction required for intercellular transport, gene unknown
- phosphatidylethanolamine [endoplasmic reticulum membrane] ⇌ phosphatidylethanolamine [cytoplasm]. phosphatidylethanolamine transport, ER membrane-cytoplasm, no gene assigned. Modeling reaction required for intercellular transport, gene unknown
- triglyceride [endoplasmic reticulum membrane] ⇌ triglyceride [cytoplasm]. triglyceride transport, ER membrane-cytoplasm, no gene assigned. Modeling reaction required for intercellular transport, gene unknown
- acyl-CoA + sn-2-acyl-1-lysophosphatidylinositol ⇌ CoA + 1-phosphatidyl-1D-myo-inositol in the endoplasmic reticulum membrane. lysoPI acyltransferase, ER membrane (EC 2.3.-.-), encoded by YALI0F02937g. PMID 22345606. Reaction included due to bidirectional BLAST with S. cerevisiae gene, collapsed lipid metabolism
- 1-acylglycerophosphocholine + acyl-CoA → CoA + phosphatidylcholine in the mitochondrial membrane. lysoPC acyltransferase, mitochondrial membrane, no gene assigned. Collapsed lipid metabolism
- H2O + 1-phosphatidyl-1D-myo-inositol 3,5-bisphosphate → phosphate + 1-phosphatidyl-1D-myo-inositol 3-phosphate in the vacuolar membrane. PI 3,5-P2 phosphatase (EC 3.1.3.-), encoded by YALI0E33099g and YALI0B22682g. PMID 22345606. Reaction included due to bidirectional BLAST with S. cerevisiae gene, collapsed lipid metabolism
- H2O + 1-acyl-sn-glycerol 3-phosphate → phosphate + 1-monoglyceride in the cytoplasm. lysoPA phosphatase, cytoplasm, encoded by YALI0F26785g. PMID 22345606. Reaction included due to bidirectional BLAST with S. cerevisiae gene, collapsed lipid metabolism
- H2O + 1-acyl-sn-glycerol 3-phosphate → phosphate + 1-monoglyceride in the Golgi membrane. lysoPA phosphatase, Golgi membrane (EC 3.1.3.-, 3.1.3.4), encoded by YALI0B14531g. PMID 22345606. Reaction included due to bidirectional BLAST with S. cerevisiae gene, collapsed lipid metabolism
- ATP + phosphatidate ⇌ ADP + 1,2-diacylglycerol 3-diphosphate in the vacuolar membrane. PA kinase, vacuolar membrane, no gene assigned. Collapsed lipid metabolism
- CoA + ATP + linoleate ⇌ AMP + diphosphate + linoleoyl-CoA in the endoplasmic reticulum membrane. fatty-acid--CoA ligase (octadecadienoate), ER membrane, encoded by YALI0D17864g. Manual curation from iYali4
- CoA + ATP + linoleate ⇌ diphosphate + AMP + linoleoyl-CoA in the lipid particle. fatty-acid--CoA ligase (octadecadienoate), lipid particle, encoded by YALI0D17864g. Manual curation from iYali4
- ATP + CoA + linoleate ⇌ AMP + diphosphate + linoleoyl-CoA in the peroxisome. fatty-acid--CoA ligase (octadecadienoate), peroxisome (EC 6.2.1.3), encoded by YALI0E16016g. Manual curation from iYali4
- 0.199 linoleoyl-CoA + 0.003 lauroyl-CoA + 0.002 myristoyl-CoA + 0.19 palmitoyl-CoA + 0.042 stearoyl-CoA + 0.515 oleoyl-CoA ⇌ 0.951 acyl-coa in the peroxisome. Acyl-CoA pool, no gene assigned.
- Propionate [extracellular] → Propionate [cytoplasm]. Propionate Extracellular Transporter, encoded by MFS1.
- Propionate → Propionyl-CoA in the cytoplasm. Propionate CoA-transferase, no gene assigned.
- Propionyl-CoA + oxygen ⇌ hydrogen peroxide + Propenoyl-CoA in the cytoplasm. propanoyl-CoA: electron-transfer flavoprotein 2,3-oxidoreductase, encoded by P06149.3.
- Propenoyl-CoA ⇌ 3-hydroxypropionyl-CoA + H2O in the cytoplasm. 3-hydroxypropionyl-CoA hydrolyase, no gene assigned.
- 3-hydroxypropionyl-CoA + diphosphate + AMP ⇌ CoA + ATP + 3-Hydroxypropanoate in the cytoplasm. 3-hydroxypropionate:CoA ligase (AMP-forming), no gene assigned.
- 3-Hydroxypropanoate + NAD ⇌ NADH + H+ + 3-oxopropanoate in the cytoplasm. 3-hydroxypropanoate:NAD+ oxidoreductase, no gene assigned.
- 3-oxopropanoate + NAD + CoA ⇌ NADH + H+ + acetyl-CoA + CO2 in the cytoplasm. 3-Oxopropanoate:NAD+ oxidoreductase (decarboxylating, CoA-acetylating), no gene assigned.
- acetyl-CoA [cytoplasm] ⇌ acetyl-CoA [nucleus]. acetyl-CoA transport, no gene assigned. Modeling reaction required for intercellular transport, gene unknown
- acetyl-CoA + 24 H+ + 8 Propionyl-CoA + 16 NADPH → Margaric-CoA + 8 CO2 + 8 CoA + 8 H2O + 16 NADP(+) in the cytoplasm. fatty-acyl-CoA synthase (n-C17:0CoA), no gene assigned.
- NADP(+) [cytoplasm] ⇌ NADP(+) [endoplasmic reticulum membrane]. NADP(+) transport, cytoplasm-ER membrane, no gene assigned. Modeling reaction required for intercellular transport, gene unknown
- NADP(+) [cytoplasm] ⇌ NADP(+) [lipid particle]. NADP(+) transport, cytoplasm-lipid particle, no gene assigned. Modeling reaction required for intercellular transport, gene unknown
- acetyl-CoA + 21 H+ + 7 Propionyl-CoA + 14 NADPH → Pentadecylic-CoA + 7 CO2 + 7 CoA + 7 H2O + 14 NADP(+) in the cytoplasm. fatty-acyl-CoA synthase (n-C15:0CoA), no gene assigned.
- Pentadecylic-CoA [cytoplasm] ⇌ Pentadecylic-CoA [lipid particle]. Pentadecylic-CoA transport, cytoplasm-lipid particle, no gene assigned.
- Pentadecylic-CoA + AMP + diphosphate ⇌ Pentadecylic acid + ATP + CoA in the lipid particle. Pentadecylic-CoA transport, cytoplasm-lipid particle, no gene assigned.
- Propionyl-CoA [cytoplasm] ⇌ propionyl-CoA [mitochondrion]. Propionyl-CoA transporter [c] - [m], no gene assigned.
- propionyl-CoA + ATP ⇌ ADP + (S)-Methylmalonyl-CoA in the mitochondrion. Propionyl-CoA carboxylase, no gene assigned.
- (S)-Methylmalonyl-CoA ⇌ (R)-Methylmalonyl-CoA in the mitochondrion. Methylmalonyl-CoA epimerase, no gene assigned.
- (R)-Methylmalonyl-CoA ⇌ succinyl-CoA in the mitochondrion. (R)-Methylmalonyl-CoA CoA-carbonylmutase, no gene assigned.
- (R)-Methylmalonyl-CoA ⇌ succinyl-CoA in the mitochondrion. (R)-Methylmalonyl-CoA CoA-carbonylmutase, no gene assigned.
- (S)-Methylmalonyl-CoA ⇌ (R)-Methylmalonyl-CoA in the mitochondrion. Methylmalonyl-CoA epimerase, no gene assigned.
- malonyl-CoA + (S)-Methylmalonyl-CoA + (R)-Methylmalonyl-CoA ⇌ methyl-malonyl in the mitochondrion. Methyl Malonyl pool, no gene assigned.
- Propionyl-CoA + 2-isopropylmalate + 2-isopropylmaleic acid ⇌ propionyl-coa[C] in the cytoplasm. Propionyl-CoA pool, no gene assigned.
- 0.199 linoleoyl-CoA + 0.003 lauroyl-CoA + 0.002 myristoyl-CoA + 0.19 palmitoyl-CoA + 0.042 stearoyl-CoA + 0.515 oleoyl-CoA ⇌ 0.951 acyl-coa[C] in the cytoplasm. Acyl-CoA pool, no gene assigned.
- H2O + 1,2-diacylglycerol 3-diphosphate → H+ + phosphate + phosphatidate in the Golgi membrane. DGPP phosphatase (EC 3.1.3.-, 3.1.3.4), encoded by YALI0B14531g. PMID 22345606. Reaction included due to bidirectional BLAST with S. cerevisiae gene, collapsed lipid metabolism
- ATP + phosphatidate ⇌ ADP + 1,2-diacylglycerol 3-diphosphate in the Golgi membrane. PA kinase, Golgi membrane, no gene assigned. Collapsed lipid metabolism